Benzoate degradation in Escherichia coli O157 H7 str 1044
Subsystem of AGORA2 Escherichia coli O157 H7 str 1044, a genome-scale metabolic model of Escherichia coli O157 H7 str 1044, version 2.01. It holds 3 reactions and 2 genes.

reaction | equation | compartment | EC | gene rule | PMID
3-oxoadipyl-CoA thiolase | CoA + 3-Oxoadipyl-CoA → Acetyl-CoA + Succinyl-CoA | cytosol | 2.3.1.174 | - | -
1,2-dihydrodihydroxybenzoate dehydrogenase | cis-1,2-dihydroxycyclohexa-3,5-diene-1-carboxylate + NAD+ → Catechol + CO2 + H+ + NADH | cytosol | 1.3.1.25 | WP_000347633.1 | -
benzoylformate carboxy-lyase | Benzoylformate + H+ ⇌ Benzaldehyde + CO2 | cytosol | - | ECOA_RS10600 | -

Genes: WP_000347633.1, ECOA_RS10600